# Sulfur cycle - Brucella pseudintermedia
KEGG pathway bpsn01320
Organism: Brucella pseudintermedia (Prokaryotes > Bacteria > Alphaproteobacteria > Brucella)
Derived from the reference map by orthology, which does not show that the pathway is active here.
Class: Pathway map

[Assimilatory sulfate reduction, sulfate => H2S (module M00176, partly present)]
(1) Sulfate => Adenylyl sulfate. ATP + Sulfate <=> Diphosphate + Adenylyl sulfate (R00529, EC 2.7.7.4). Catalysed by bifunctional enzyme CysN/CysC: cysN (NIK97_10340); sulfate adenylyltransferase subunit 2: cysD (NIK97_10335).
(2) Adenylyl sulfate => 3'-Phosphoadenylyl sulfate. ATP + Adenylyl sulfate <=> ADP + 3'-Phosphoadenylyl sulfate (R00509, EC 2.7.1.25). Catalysed by bifunctional enzyme CysN/CysC: cysN.
(3) 3'-Phosphoadenylyl sulfate => Sulfite. Thioredoxin + 3'-Phosphoadenylyl sulfate <=> Thioredoxin disulfide + Sulfite + Adenosine 3',5'-bisphosphate (R02021, EC 1.8.4.8). Catalysed by phosphoadenosine phosphosulfate reductase: NIK97_10290.
(4) Sulfite => Hydrogen sulfide. Hydrogen sulfide + 3 NADP+ + 3 H2O <=> Sulfite + 3 NADPH + 3 H+ (R00858, EC 1.8.1.2). Catalysed by sulfite reductase (NADPH) hemoprotein beta-component: NIK97_10285.

[Further reactions]
* Hydrogen sulfide => L-Cysteine. O-Acetyl-L-serine + Hydrogen sulfide <=> L-Cysteine + Acetate (R00897, EC 2.5.1.47). Catalysed by cysteine synthase: NIK97_02995, cysK (NIK97_08025).

[Modules complete in this genome]
* Cysteine biosynthesis, serine => cysteine (M00021)
